# O-Antigen nucleotide sugar biosynthesis - Lacticaseibacillus rhamnosus Lc 705
KEGG pathway lrl00541
Organism: Lacticaseibacillus rhamnosus Lc 705 (Prokaryotes > Bacteria > Bacilli > Lacticaseibacillus)
Projected from a reference pathway through KEGG orthologs, so not all of it need apply to this organism.
Class: Metabolism > Glycan biosynthesis and metabolism

dTDP-L-Rha biosynthesis, Glc-1P => dTDP-L-Rha (module M00793, complete in this genome):
1) D-Glucose 1-phosphate => dTDP-glucose. dTTP + D-Glucose 1-phosphate <=> Diphosphate + dTDP-glucose (R02328, EC 2.7.7.24). Catalysed by glucose-1-phosphate thymidylyltransferase: rmlA (LC705_02040).
2) dTDP-glucose => dTDP-4-oxo-6-deoxy-D-glucose. dTDP-glucose <=> dTDP-4-oxo-6-deoxy-D-glucose + H2O (R06513, EC 4.2.1.46). Catalysed by dTDP-glucose 4,6-dehydratase: rmlB (LC705_02038).
3) dTDP-4-oxo-6-deoxy-D-glucose <=> dTDP-4-dehydro-beta-L-rhamnose (R06514, EC 5.1.3.13). Catalysed by dTDP-4-dehydrorhamnose 3,5-epimerase: rmlC (LC705_00098), rmlC (LC705_02039).
4) dTDP-4-dehydro-beta-L-rhamnose => dTDP-L-rhamnose. dTDP-L-rhamnose + NADP+ <=> dTDP-4-dehydro-beta-L-rhamnose + NADPH + H+ (R02777, EC 1.1.1.133). Catalysed by dTDP-4-dehydrorhamnose reductase: rmlD (LC705_02037).

Further reactions:
- D-Ribulose 5-phosphate <=> D-Arabinose 5-phosphate. D-Arabinose 5-phosphate <=> D-Ribulose 5-phosphate (R01530, EC 5.3.1.13). Catalysed by arabinose-5-phosphate isomerase: kpsF (LC705_00464).
- UDP-N-acetyl-alpha-D-glucosamine <=> UDP-N-acetyl-D-mannosamine (R00420, EC 5.1.3.14). Catalysed by UDP-N-acetylglucosamine 2-epimerase (non-hydrolysing): mnaA (LC705_01998).
- D-Glucose 1-phosphate <=> UDP-glucose. UTP + D-Glucose 1-phosphate <=> Diphosphate + UDP-glucose (R00289, EC 2.7.7.9). Catalysed by UTP--glucose-1-phosphate uridylyltransferase: galU (LC705_01133).
- N-Acetyl-alpha-D-glucosamine 1-phosphate => UDP-N-acetyl-alpha-D-glucosamine. UTP + N-Acetyl-alpha-D-glucosamine 1-phosphate <=> Diphosphate + UDP-N-acetyl-alpha-D-glucosamine (R00416, EC 2.7.7.23). Catalysed by bifunctional UDP-N-acetylglucosamine pyrophosphorylase / glucosamine-1-phosphate N-acetyltransferase: glmU (LC705_02571).

Modules complete in this genome:
- dTDP-L-Rha biosynthesis, Glc-1P => dTDP-L-Rha (M00793)
